One subsystem of PlantCoreMetabolism v1.3.0 (Toepfer-Lab/Anatomical_Constraints_C4), a genome-scale metabolic model of an organism or community that the file does not name: 4 reactions.

1. ASPARTATEKIN-RXN:Aspartate kinase, EC 2.7.2.4
   0.9 ATP + 0.1 H+ + L-ASPARTATE + 0.1 aATP => L-BETA-ASPARTYL-P + 0.2 aADP + 0.8 ADP  (plastid)

2. ASPARTATE-SEMIALDEHYDE-DEHYDROGENASE-RXN:Aspartate-semialdehyde dehydrogenase, EC 1.2.1.11
   L-BETA-ASPARTYL-P + H+ + NADPH => L-ASPARTATE-SEMIALDEHYDE + Pi + NADP  (plastid)

3. HOMOSERDEHYDROG-RXN:Homoserine dehydrogenase, EC 1.1.1.3
   H+ + L-ASPARTATE-SEMIALDEHYDE + NADPH => HOMO-SER + NADP  (plastid)

4. HOMOSERDEHYDROG-RXN:Homoserine dehydrogenase, EC 1.1.1.3
   NADH + H+ + L-ASPARTATE-SEMIALDEHYDE => HOMO-SER + NAD  (plastid)

Subsystem: homoserinebiosynthesis